One subsystem of Nostoc-punctiforme (paromita98/RECONSTRUCTION-OF-GENOME-SCALE-METABOLIC-MODEL), a genome-scale metabolic model of Nostoc punctiforme: 4 reactions and 15 genes.

- H2O + ATP → Phosphate + H+ + ADP in the cytosol. ATP phosphohydrolase (protein-secreting) (EC 7.1.2.2, 3.6.3.14), encoded by NC_010628_1_6021004_6022416 or NC_010628_1_1018547_1017063 or NC_010628_1_1054038_1054808 or NC_010628_1_3393482_3395239 or NC_010628_1_5156627_5155875 or NC_010628_1_5157981_5157202 or NC_010628_1_5203487_5204953 or NC_010628_1_5897010_5896237 or NC_010628_1_5921356_5920196 or NC_010628_1_6645883_6647358 or NC_010628_1_6647780_6649246 or NC_010628_1_7094219_7092741 or NC_010628_1_7277148_7278608 or NC_010628_1_8145665_8144184.
- H2O + UDP-N-acetylglucosamine → UDP + N-Acetyl-D-mannosamine in the cytosol. UDP-N-acetyl-D-glucosamine 2-epimerase (EC 5.1.3.14), encoded by NC_010628_1_3128709_3127615.
- UDP-N-acetylglucosamine ⇌ UDP-N-acetyl-D-mannosamine in the cytosol. UDP-N-acetyl-D-glucosamine 2-epimerase (EC 5.1.3.14), encoded by NC_010628_1_3128709_3127615.
- H2O + UDP-N-acetyl-D-mannosamine → UDP + N-Acetyl-D-mannosamine in the cytosol. N-acetyl-D-mannosamine N-acetylmannosaminohydrolase (EC 5.1.3.14), encoded by NC_010628_1_3128709_3127615.

Genes: NC_010628_1_6021004_6022416, NC_010628_1_1018547_1017063, NC_010628_1_1054038_1054808, NC_010628_1_3393482_3395239, NC_010628_1_5156627_5155875, NC_010628_1_5157981_5157202, NC_010628_1_5203487_5204953, NC_010628_1_5897010_5896237, NC_010628_1_5921356_5920196, NC_010628_1_6645883_6647358, NC_010628_1_6647780_6649246, NC_010628_1_7094219_7092741, NC_010628_1_7277148_7278608, NC_010628_1_8145665_8144184, NC_010628_1_3128709_3127615

Subsystem: poly(ribitol phosphate) wall teichoic acid biosynthesis I (B. subtilis)